Peroxisome - Rhodococcus sp. WB1
KEGG pathway rhow04146
Organism: Rhodococcus sp. WB1 (Prokaryotes > Bacteria > Actinomycetota > Rhodococcus)
The steps and any description are KEGG's general ones. This genome's genes are matched to them by orthology.
Class: Cellular Processes > Transport and catabolism

[Genes]
- A4U64_04375: carnitine dehydratase [K01796; EC 5.1.99.4]
- A4U64_15660: carnitine dehydratase [K01796; EC 5.1.99.4]
- A4U64_22550: carnitine dehydratase [K01796; EC 5.1.99.4]
- A4U64_05475: acyl-CoA oxidase [K00232; EC 1.3.3.6]
- A4U64_00665: long-chain-fatty-acid--CoA ligase [K01897; EC 6.2.1.3]
- A4U64_02980: long-chain-fatty-acid--CoA ligase [K01897; EC 6.2.1.3]
- A4U64_07980: acyl--CoA ligase [K01897; EC 6.2.1.3]
- A4U64_08945: AMP-dependent synthetase [K01897; EC 6.2.1.3]
- A4U64_13120: long-chain fatty acid--CoA ligase [K01897; EC 6.2.1.3]
- A4U64_14845: long-chain fatty acid--CoA ligase [K01897; EC 6.2.1.3]
- A4U64_15885: long-chain fatty acid--CoA ligase [K01897; EC 6.2.1.3]
- A4U64_16770: AMP-dependent synthetase [K01897; EC 6.2.1.3]
- A4U64_19170: acyl-CoA synthetase [K01897; EC 6.2.1.3]
- A4U64_20285: acyl-CoA synthetase [K01897; EC 6.2.1.3]
- A4U64_20320: acyl-CoA synthetase [K01897; EC 6.2.1.3]
- A4U64_24070: AMP-dependent synthetase [K01897; EC 6.2.1.3]
- A4U64_25535: acyl-CoA synthetase [K01897; EC 6.2.1.3]
- A4U64_25970: long-chain fatty acid--CoA ligase [K01897; EC 6.2.1.3]
- A4U64_07800: NADH pyrophosphatase [K03426; EC 3.6.1.22]
- A4U64_12825: flavoprotein [K00803; EC 2.5.1.26]
- A4U64_16655: FAD-linked oxidase [K00803; EC 2.5.1.26]
- A4U64_07010: isocitrate dehydrogenase [K00031; EC 1.1.1.42]
- A4U64_15725: hydroxymethylglutaryl-CoA lyase [K01640; EC 4.1.3.4]
- A4U64_04335: catalase HPII [K03781; EC 1.11.1.6]
- A4U64_21690: catalase [K03781; EC 1.11.1.6]
- A4U64_24860: catalase [K03781; EC 1.11.1.6]
- A4U64_04670: superoxide dismutase [K04565; EC 1.15.1.1]
- A4U64_22755: superoxide dismutase [K04565; EC 1.15.1.1]
- A4U64_27280: hypothetical protein [K04565; EC 1.15.1.1]
- A4U64_23855: superoxide dismutase [K04564; EC 1.15.1.1]
